Bile acid metabolism in Streptococcus oralis SK1074
Subsystem of AGORA2 Streptococcus oralis SK1074, a genome-scale metabolic model of Streptococcus oralis SK1074, version 2.01. It holds 3 reactions and 3 genes.

reaction | equation | compartment | EC | gene rule | PMID
DHOCEHL: 7alpha,12alpha-dihydroxy-3-oxochol-4-enoate hydro-lyase | 7alpha,12alpha-Dihydroxy-3-oxochol-4-enoate <=> H2O + 12alpha-Hydroxy-3-oxochola-4,6-dienoate | cytosol | - | WP_000022823.1 | -
GDCABSHe: Glycodeoxycholate hydrolysis by bile salt hydrolase (EC 3.5.1.24) | Glycodeoxycholic Acid + H2O => deoxycholic acid + Glycine + H+ | extracellular space | - | HMPREF1047_RS05390 or WP_000722530.1 | -
TDCABSHe: Taurodeoxycholate hydrolysis by bile salt hydrolase (EC 3.5.1.24) | H2O + Taurodeoxycholic acid => deoxycholic acid + Taurine | extracellular space | - | WP_000722530.1 or HMPREF1047_RS05390 | -